One subsystem of Vibrio_vulnificus_YJ016_SEED_model (yw595/SEED), a genome-scale metabolic model of Vibrio vulnificus YJ016: 5 reactions and 6 genes.

1. D-Galacturonate ketol-isomerase, EC 5.3.1.12
   D-Galacturonate <=> D-Tagaturonate  (cytosol)
   Genes: peg.4921

2. D-mannonate hydro-lyase, EC 4.2.1.8
   D-Mannonate => H2O + 2-keto-3-deoxygluconate  (cytosol)
   Genes: peg.5481

3. ATP:2-dehydro-3-deoxy-D-gluconate 6-phosphotransferase, EC 2.7.1.178, 2.7.1.45
   ATP + 2-keto-3-deoxygluconate <=> ADP + 2-Keto-3-deoxy-6-phosphogluconate  (cytosol)
   Genes: (peg.4715) or (peg.4922) or (peg.622)

4. D-Glucuronate ketol-isomerase, EC 5.3.1.12
   Glucuronate <=> D-Fructuronate  (cytosol)
   Genes: peg.4921

5. D-Mannonate:NAD+ 5-oxidoreductase, EC 1.1.1.57
   NAD + D-Mannonate <=> NADH + H+ + D-Fructuronate  (cytosol)
   Genes: peg.4920

Genes: peg.4921, peg.5481, peg.4920, peg.4715, peg.4922, peg.622

Subsystem: D-Galacturonate Utilization